EMBL GEMs Mycobacterium avium subsp avium Env 77: Tyrosine, Tryptophan, and Phenylalanine Metabolism
Organism: Mycobacterium avium subsp avium Env 77
20 reactions and 17 genes.
The model file names no subsystems; reactions are grouped by the subsystem or pathway that their identifiers have in BiGG, VMH, KEGG or MetaCyc, so a group may be only a fragment of its pathway.

- D-Erythrose 4-phosphate + H2O + Phosphoenolpyruvate → 2-Dehydro-3-deoxy-D-arabino-heptonate 7-phosphate + Phosphate in the cytosol. 3-deoxy-D-arabino-heptulosonate 7-phosphate synthetase (EC 2.5.1.54), encoded by WP_019737155.1.
- 2-Dehydro-3-deoxy-D-arabino-heptonate 7-phosphate → 3-Dehydroquinate + Phosphate in the cytosol. 3-dehydroquinate synthase (EC 4.2.3.4), encoded by WP_029249398.1.
- 3-Dehydroquinate → 3-Dehydroshikimate + H2O in the cytosol. 3-dehydroquinate dehydratase, irreversible (EC 4.2.1.10), encoded by WP_019738077.1.
- 3-Dehydroshikimate + H+ + Nicotinamide adenine dinucleotide phosphate - reduced ⇌ Nicotinamide adenine dinucleotide phosphate + Shikimate in the cytosol. Shikimate dehydrogenase (EC 1.1.1.282), encoded by WP_019737993.1.
- ATP + Shikimate → ADP + H+ + Shikimate 5-phosphate in the cytosol. Shikimate kinase (EC 2.7.1.71), encoded by WP_019738079.1.
- Phosphoenolpyruvate + Shikimate 5-phosphate ⇌ 5-O-(1-Carboxyvinyl)-3-phosphoshikimate + Phosphate in the cytosol. 3-phosphoshikimate 1-carboxyvinyltransferase (EC 2.5.1.19), encoded by WP_019738607.1.
- 5-O-(1-Carboxyvinyl)-3-phosphoshikimate → Chorismate + Phosphate in the cytosol. Chorismate synthase (EC 4.2.3.5), encoded by WP_043337413.1.
- Chorismate + L-Glutamine → Anthranilate + L-Glutamate + H+ + Pyruvate in the cytosol. Anthranilate synthase (EC 4.1.3.27), encoded by WP_019737746.1 or WP_019738476.1.
- Anthranilate + 5-Phospho-alpha-D-ribose 1-diphosphate → Diphosphate + N-(5-Phospho-D-ribosyl)anthranilate in the cytosol. Anthranilate phosphoribosyltransferase (EC 2.4.2.18), encoded by WP_085990236.1.
- N-(5-Phospho-D-ribosyl)anthranilate → 1-(2-Carboxyphenylamino)-1-deoxy-D-ribulose 5-phosphate in the cytosol. Phosphoribosylanthranilate isomerase (irreversible) (EC 5.3.1.24), encoded by WP_019734681.1.
- 1-(2-Carboxyphenylamino)-1-deoxy-D-ribulose 5-phosphate + H+ → C'-(3-Indolyl)-glycerol 3-phosphate + CO2 + H2O in the cytosol. Indole-3-glycerol-phosphate synthase (EC 4.1.1.48), encoded by WP_019737744.1.
- C'-(3-Indolyl)-glycerol 3-phosphate + L-Serine → Glyceraldehyde 3-phosphate + H2O + L-Tryptophan in the cytosol. Tryptophan synthase (indoleglycerol phosphate) (EC 4.2.1.20), encoded by WP_019737742.1 and WP_019737743.1.
- C'-(3-Indolyl)-glycerol 3-phosphate → Glyceraldehyde 3-phosphate + Indole in the cytosol. Tryptophan synthase (indoleglycerol phosphate) (EC 4.2.1.20), encoded by WP_019737742.1 and WP_019737743.1.
- Indole + L-Serine → H2O + L-Tryptophan in the cytosol. Tryptophan synthase (indole) (EC 4.2.1.20), encoded by WP_019737742.1 and WP_019737743.1.
- 2-Oxoglutarate + L-Phenylalanine ⇌ L-Glutamate + Phenylpyruvate in the cytosol. Phenylalanine transaminase (EC 2.6.1.9), no gene assigned.
- 2-Oxoglutarate + L-Tyrosine ⇌ 3-(4-Hydroxyphenyl)pyruvate + L-Glutamate in the cytosol. Tyrosine transaminase (EC 2.6.1.1, 2.6.1.5, 2.6.1.57), no gene assigned.
- Chorismate → Prephenate in the cytosol. Chorismate mutase (EC 5.4.99.5), encoded by WP_019735863.1.
- Nicotinamide adenine dinucleotide + Prephenate → 3-(4-Hydroxyphenyl)pyruvate + CO2 + Nicotinamide adenine dinucleotide - reduced in the cytosol. Prephenate dehydrogenase (EC 1.3.1.12), encoded by WP_019737609.1.
- H+ + Prephenate → CO2 + H2O + Phenylpyruvate in the cytosol. Prephenate dehydratase (EC 4.2.1.91), encoded by WP_019737870.1.
- H+ + Indolepyruvate ⇌ CO2 + Indole 3 acetaldehyde in the cytosol. Indole 3 pyruvate decarboxylase (EC 4.1.1.74), no gene assigned.

Genes: WP_085990236.1, WP_019737746.1, WP_019738476.1, WP_019735863.1, WP_043337413.1, WP_019737155.1, WP_029249398.1, WP_019738077.1, WP_019737744.1, WP_019737609.1, WP_019737870.1, WP_019734681.1, WP_019738607.1, WP_019737993.1, WP_019738079.1, WP_019737742.1, WP_019737743.1